A KEGG organism pathway
Organism: Mycobacterium tuberculosis variant bovis BCG Mexico (Prokaryotes > Bacteria > Actinomycetota > Mycobacterium)
Genes are placed on KEGG's reference pathway by orthology. The organism may not use every step.

[Reactions]
- 2-Hydroxy-2,4-pentadienoate => 4-Hydroxy-2-oxopentanoate. 2-Hydroxy-2,4-pentadienoate + H2O <=> 4-Hydroxy-2-oxopentanoate (R02601, EC 4.2.1.80). Catalysed by 2-keto-4-pentenoate hydratase: BCGMEX_3598c.
- 4-Hydroxy-2-oxopentanoate => Pyruvate + Acetaldehyde. Acetaldehyde + Pyruvate <=> 4-Hydroxy-2-oxopentanoate (R00750, EC 4.1.3.39). Catalysed by 4-hydroxy 2-oxovalerate aldolase: mhpE (BCGMEX_3532c), BCGMEX_3596c.
- Acetaldehyde => Acetyl-CoA. Acetaldehyde + CoA + NAD+ <=> Acetyl-CoA + NADH + H+ (R00228, EC 1.2.1.10). Catalysed by acetaldehyde dehydrogenase: BCGMEX_3597c.
- trans-Cinnamate => cis-3-(3-Carboxyethenyl)-3,5-cyclohexadiene-1,2-diol. trans-Cinnamate + Oxygen + NADH + H+ <=> cis-3-(3-Carboxyethenyl)-3,5-cyclohexadiene-1,2-diol + NAD+ (R06783, EC 1.14.12.19). Catalysed by 3-phenylpropionate/trans-cinnamate dioxygenase ferredoxin reductase component: BCGMEX_1886c.
- 2-Carboxy-2,5-dihydro-5-oxofuran-2-acetate => 2-Oxo-2,3-dihydrofuran-5-acetate. 2-Carboxy-2,5-dihydro-5-oxofuran-2-acetate <=> 2-Oxo-2,3-dihydrofuran-5-acetate + CO2 (R03470, EC 4.1.1.44). Catalysed by 4-carboxymuconolactone decarboxylase: BCGMEX_0794.
- 3,4-Dihydroxy-9,10-secoandrosta-1,3,5(10)-triene-9,17-dione => 3-Hydroxy-5,9,17-trioxo-4,5:9,10-disecoandrosta-1(10),2-dien-4-oate. 3,4-Dihydroxy-9,10-secoandrosta-1,3,5(10)-triene-9,17-dione + Oxygen <=> 3-Hydroxy-5,9,17-trioxo-4,5:9,10-disecoandrosta-1(10),2-dien-4-oate (R04597, EC 1.13.11.25). Catalysed by 3,4-dihydroxy-9,10-secoandrosta-1,3,5(10)-triene-9,17-dione 4,5-dioxygenase: bphC (BCGMEX_3631c).
- 3-Hydroxy-5,9,17-trioxo-4,5:9,10-disecoandrosta-1(10),2-dien-4-oate => 3-[(3aS,4S,7aS)-7a-Methyl-1,5-dioxo-octahydro-1H-inden-4-yl]propanoate. 3-Hydroxy-5,9,17-trioxo-4,5:9,10-disecoandrosta-1(10),2-dien-4-oate + H2O <=> 3-[(3aS,4S,7aS)-7a-Methyl-1,5-dioxo-octahydro-1H-inden-4-yl]propanoate + (2Z,4Z)-2-Hydroxyhexa-2,4-dienoate (R09883, EC 3.7.1.17). Catalysed by 4,5:9,10-diseco-3-hydroxy-5,9,17-trioxoandrosta-1(10),2-diene-4-oate hydrolase: bphD (BCGMEX_3632c).
- Phenylpropanoate => cis-3-(Carboxy-ethyl)-3,5-cyclo-hexadiene-1,2-diol. Phenylpropanoate + Oxygen + NADH + H+ <=> cis-3-(Carboxy-ethyl)-3,5-cyclo-hexadiene-1,2-diol + NAD+ (R06782, EC 1.14.12.19). Catalysed by 3-phenylpropionate/trans-cinnamate dioxygenase ferredoxin reductase component: BCGMEX_1886c.
- 1-Hydroxymethylnaphthalene => 1-Naphthaldehyde. 1-Hydroxymethylnaphthalene + NAD+ <=> 1-Naphthaldehyde + NADH + H+ (R06917, EC 1.1.1.1). Catalysed by S-(hydroxymethyl)glutathione dehydrogenase / alcohol dehydrogenase: adhB (BCGMEX_0784c); alcohol dehydrogenase, propanol-preferring: adhA (BCGMEX_1879).
- (2-Naphthyl)methanol => 2-Naphthaldehyde. (2-Naphthyl)methanol + NAD+ <=> 2-Naphthaldehyde + NADH + H+ (R06927, EC 1.1.1.1). Catalysed by S-(hydroxymethyl)glutathione dehydrogenase / alcohol dehydrogenase: adhB; alcohol dehydrogenase, propanol-preferring: adhA.

Name of this pathway: Degradation of aromatic compounds - Mycobacterium tuberculosis variant bovis BCG Mexico
KEGG pathway mbm01220
Class: Pathway map
